Thiamine metabolism in Lactobacillus amylovorus (strain GRL 1118)
Subsystem of Path2Models BMID000000142174, a genome-scale metabolic model of Lactobacillus amylovorus (strain GRL 1118). It holds 8 reactions and 6 genes.
The model assigns no subsystems; reactions are grouped by the KEGG pathway of their KEGG reaction, so a group may be only a fragment of its pathway. Arrows are two-way because the pipeline did not curate directions.

1. ATP:thiamine-diphosphate phosphotransferase, EC 2.7.4.15, 2.7.6.2
   Thiamin triphosphate + ADP ⇌ ATP + Thiamine diphosphate  (intracellular)
   Genes: LAB52_RS06675

2. ATP:thiamine diphosphotransferase, EC 2.7.6.2
   H(+) + AMP + Thiamine diphosphate ⇌ ATP + Thiamine  (intracellular)
   Genes: LAB52_RS06675

3. Thiamin-triphosphate phosphohydrolase, EC 3.6.1.28
   Thiamin triphosphate + H2O ⇌ H(+) + Thiamine diphosphate + phosphate  (intracellular)
   Genes: LAB52_RS06675

4. L-cysteine:[ThiI] sulfurtransferase, EC 2.8.1.7
   L-cysteine zwitterion + [Enzyme]-cysteine ⇌ L-alanine zwitterion + [Enzyme]-S-sulfanylcysteine  (intracellular)
   Genes: LAB52_RS04030 or LAB52_RS04200

5. R07461
   [Enzyme]-S-sulfanylcysteine + C15813 ⇌ C15814  (intracellular)
   Genes: thiI

6. ATP:4-amino-2-methyl-5-phosphomethylpyrimidine phosphotransferase, EC 2.7.4.7
   2-Methyl-4-amino-5-hydroxymethylpyrimidine diphosphate + ADP ⇌ ATP + 4-amino-2-methyl-5-phosphonatomethylpyrimidine(2-)  (intracellular)
   Genes: thiD

7. ATP:4-amino-5-hydroxymethyl-2-methylpyrimidine 5-phosphotransferase, EC 2.7.1.49
   H(+) + ADP + 4-amino-2-methyl-5-phosphonatomethylpyrimidine(2-) ⇌ ATP + 4-amino-5-hydroxymethyl-2-methylpyrimidine  (intracellular)
   Genes: thiD

8. 1-Deoxy-D-xylulose-5-phosphate pyruvate-lyase (carboxylating), EC 2.2.1.7
   H(+) + pyruvate + D-glyceraldehyde 3-phosphate ⇌ CO(2) + 1-deoxy-D-xylulose 5-phosphate(2-)  (intracellular)
   Genes: LAB52_RS01715

Genes: LAB52_RS06675, thiI, LAB52_RS04030, LAB52_RS04200, thiD, LAB52_RS01715